Fatty acid desaturation (even-chain) in Homo sapiens
Subsystem of ecModel (SysBioChalmers/EnzymeConstrained_humanModels), a genome-scale metabolic model of Homo sapiens. It holds 38 reactions and 5 genes.

1. (arm)
   H+ + myristoyl-CoA + NADPH + O2 => pmet_HMR_2281  (cytosol)
   Genes: SCD or SCD5

2. (No1)
   pmet_HMR_2281 [cytosol] + 0.00079365 prot_O00767 [extracellular] => (9E)-tetradecenoyl-CoA [cytosol] + 2 H2O [cytosol] + NADP+ [cytosol]
   Genes: SCD

3. (No2)
   pmet_HMR_2281 [cytosol] + 0.00079365 prot_Q86SK9 [extracellular] => (9E)-tetradecenoyl-CoA [cytosol] + 2 H2O [cytosol] + NADP+ [cytosol]
   Genes: SCD5

4. (arm)
   H+ + myristoyl-CoA + NADPH + O2 => pmet_HMR_2282  (cytosol)
   Genes: SCD or SCD5

5. (No1)
   0.00079365 prot_O00767 [extracellular] + pmet_HMR_2282 [cytosol] => (7Z)-tetradecenoyl-CoA [cytosol] + 2 H2O [cytosol] + NADP+ [cytosol]
   Genes: SCD

6. (No2)
   0.00079365 prot_Q86SK9 [extracellular] + pmet_HMR_2282 [cytosol] => (7Z)-tetradecenoyl-CoA [cytosol] + 2 H2O [cytosol] + NADP+ [cytosol]
   Genes: SCD5

7. (arm)
   H+ + myristoyl-CoA + NADPH + O2 => pmet_HMR_2284  (cytosol)
   Genes: SCD or SCD5

8. (No1)
   0.00079365 prot_O00767 [extracellular] + pmet_HMR_2284 [cytosol] => 5-tetradecenoyl-CoA [cytosol] + 2 H2O [cytosol] + NADP+ [cytosol]
   Genes: SCD

9. (No2)
   0.00079365 prot_Q86SK9 [extracellular] + pmet_HMR_2284 [cytosol] => 5-tetradecenoyl-CoA [cytosol] + 2 H2O [cytosol] + NADP+ [cytosol]
   Genes: SCD5

10. (arm)
   H+ + NADPH + O2 + palmitoyl-CoA => pmet_HMR_2286  (cytosol)
   Genes: SCD or SCD5

11. (No1)
   0.00079365 prot_O00767 [extracellular] + pmet_HMR_2286 [cytosol] => 2 H2O [cytosol] + NADP+ [cytosol] + palmitoleoyl-CoA [cytosol]
   Genes: SCD

12. (No2)
   0.00079365 prot_Q86SK9 [extracellular] + pmet_HMR_2286 [cytosol] => 2 H2O [cytosol] + NADP+ [cytosol] + palmitoleoyl-CoA [cytosol]
   Genes: SCD5

13. (arm)
   H+ + NADPH + O2 + palmitoyl-CoA => pmet_HMR_2287  (cytosol)
   Genes: SCD or SCD5

14. (No1)
   0.00079365 prot_O00767 [extracellular] + pmet_HMR_2287 [cytosol] => 7-hexadecenoyl-CoA [cytosol] + 2 H2O [cytosol] + NADP+ [cytosol]
   Genes: SCD

15. (No2)
   0.00079365 prot_Q86SK9 [extracellular] + pmet_HMR_2287 [cytosol] => 7-hexadecenoyl-CoA [cytosol] + 2 H2O [cytosol] + NADP+ [cytosol]
   Genes: SCD5

16. (arm)
   H+ + NADPH + O2 + stearoyl-CoA => pmet_HMR_2292  (cytosol)
   Genes: SCD or SCD5

17. (No1)
   0.00079365 prot_O00767 [extracellular] + pmet_HMR_2292 [cytosol] => (13Z)-octadecenoyl-CoA [cytosol] + 2 H2O [cytosol] + NADP+ [cytosol]
   Genes: SCD

18. (No2)
   0.00079365 prot_Q86SK9 [extracellular] + pmet_HMR_2292 [cytosol] => (13Z)-octadecenoyl-CoA [cytosol] + 2 H2O [cytosol] + NADP+ [cytosol]
   Genes: SCD5

19. (arm)
   H+ + NADPH + O2 + stearoyl-CoA => pmet_HMR_2293  (cytosol)
   Genes: SCD or SCD5

20. (No1)
   0.00079365 prot_O00767 [extracellular] + pmet_HMR_2293 [cytosol] => cis-vaccenoyl-CoA [cytosol] + 2 H2O [cytosol] + NADP+ [cytosol]
   Genes: SCD

21. (No2)
   0.00079365 prot_Q86SK9 [extracellular] + pmet_HMR_2293 [cytosol] => cis-vaccenoyl-CoA [cytosol] + 2 H2O [cytosol] + NADP+ [cytosol]
   Genes: SCD5

22. (arm)
   H+ + NADPH + O2 + stearoyl-CoA => pmet_HMR_2294  (cytosol)
   Genes: SCD or SCD5

23. (No1)
   0.00079365 prot_O00767 [extracellular] + pmet_HMR_2294 [cytosol] => 2 H2O [cytosol] + NADP+ [cytosol] + oleoyl-CoA [cytosol]
   Genes: SCD

24. (arm)
   H+ + NADPH + O2 + oleoyl-CoA => pmet_HMR_2359  (cytosol)
   Genes: FADS2 or FADS1 or FADS3

25. (No1)
   pmet_HMR_2359 [cytosol] + 0.0073409 prot_O95864 [extracellular] => (6Z,9Z)-octadecadienoyl-CoA [cytosol] + 2 H2O [cytosol] + NADP+ [cytosol]
   Genes: FADS2

26. (No2)
   pmet_HMR_2359 [cytosol] + 0.00079365 prot_O60427 [extracellular] => (6Z,9Z)-octadecadienoyl-CoA [cytosol] + 2 H2O [cytosol] + NADP+ [cytosol]
   Genes: FADS1

27. (No3)
   pmet_HMR_2359 [cytosol] + 0.00079365 prot_Q9Y5Q0 [extracellular] => (6Z,9Z)-octadecadienoyl-CoA [cytosol] + 2 H2O [cytosol] + NADP+ [cytosol]
   Genes: FADS3

28. (No2)
   0.00079365 prot_Q86SK9 [extracellular] + pmet_HMR_2294 [cytosol] => 2 H2O [cytosol] + NADP+ [cytosol] + oleoyl-CoA [cytosol]
   Genes: SCD5

29. (arm)
   H+ + NADPH + O2 + stearoyl-CoA => pmet_HMR_2295  (cytosol)
   Genes: SCD or SCD5

30. (No1)
   0.00079365 prot_O00767 [extracellular] + pmet_HMR_2295 [cytosol] => (9E)-octadecenoyl-CoA [cytosol] + 2 H2O [cytosol] + NADP+ [cytosol]
   Genes: SCD

31. (No2)
   0.00079365 prot_Q86SK9 [extracellular] + pmet_HMR_2295 [cytosol] => (9E)-octadecenoyl-CoA [cytosol] + 2 H2O [cytosol] + NADP+ [cytosol]
   Genes: SCD5

32. (arm)
   H+ + NADPH + O2 + stearoyl-CoA => pmet_HMR_2296  (cytosol)
   Genes: SCD or SCD5

33. (No1)
   0.00079365 prot_O00767 [extracellular] + pmet_HMR_2296 [cytosol] => (7Z)-octadecenoyl-CoA [cytosol] + 2 H2O [cytosol] + NADP+ [cytosol]
   Genes: SCD

34. (No2)
   0.00079365 prot_Q86SK9 [extracellular] + pmet_HMR_2296 [cytosol] => (7Z)-octadecenoyl-CoA [cytosol] + 2 H2O [cytosol] + NADP+ [cytosol]
   Genes: SCD5

35. (arm)
   (8Z,11Z)-eicosadienoyl-CoA + H+ + NADPH + O2 => pmet_HMR_2365  (cytosol)
   Genes: FADS2 or FADS1 or FADS3

36. (No1)
   0.0073409 prot_O95864 [extracellular] + pmet_HMR_2365 [cytosol] => (5Z,8Z,11Z)-eicosatrienoyl-CoA [cytosol] + 2 H2O [cytosol] + NADP+ [cytosol]
   Genes: FADS2

37. (No2)
   0.00079365 prot_O60427 [extracellular] + pmet_HMR_2365 [cytosol] => (5Z,8Z,11Z)-eicosatrienoyl-CoA [cytosol] + 2 H2O [cytosol] + NADP+ [cytosol]
   Genes: FADS1

38. (No3)
   0.00079365 prot_Q9Y5Q0 [extracellular] + pmet_HMR_2365 [cytosol] => (5Z,8Z,11Z)-eicosatrienoyl-CoA [cytosol] + 2 H2O [cytosol] + NADP+ [cytosol]
   Genes: FADS3